Peroxisome - Sphingomonas sp. MS122
KEGG pathway spms04146
Organism: Sphingomonas sp. MS122 (Prokaryotes > Bacteria > Alphaproteobacteria > Sphingomonas)
Genes are placed on KEGG's reference pathway by orthology. The organism may not use every step.
Only part of this genome's gene assignments is listed here.
Class: Cellular Processes > Transport and catabolism

Genes
ACO227_15525: NADP-dependent isocitrate dehydrogenase [K00031; EC 1.1.1.42]
nudC (ACO227_07205): NAD+ diphosphatase [K03426; EC 3.6.1.22]
